One subsystem of AGORA2 Klebsiella oxytoca 10 5248, a genome-scale metabolic model of Klebsiella oxytoca 10 5248, version 2.01: 8 reactions and 14 genes.
Reactions are grouped by the subsystem they have in other AGORA2 strains.

1. acetyl-CoA C-acyltransferase (butanoyl-CoA) (r), EC 2.3.1.16
   Acetyl-CoA + Butanoyl-CoA <-> 3-Oxohexanoyl-CoA + CoA  (cytoplasm)
   Genes: HMPREF9692_RS24055 or HMPREF9692_RS02140 or HMPREF9692_RS02380 or HMPREF9692_RS05325 or HMPREF9692_RS02380 or HMPREF9692_RS11795 or HMPREF9692_RS09530 or HMPREF9692_RS02140 or HMPREF9692_RS24055 or HMPREF9692_RS05325

2. acetyl-CoA C-acyltransferase (hexanoyl-CoA) (r), EC 2.3.1.16
   Acetyl-CoA + Hexanoyl-CoA (n-C6:0CoA) <-> 3-Oxooctanoyl-CoA + CoA  (cytoplasm)
   Genes: HMPREF9692_RS02380 or HMPREF9692_RS02140 or HMPREF9692_RS24055 or HMPREF9692_RS05325

3. acetyl-CoA C-acyltransferase (octanoyl-CoA) (r), EC 2.3.1.16
   Acetyl-CoA + Octanoyl-CoA (n-C8:0CoA) <-> 3-Oxodecanoyl-CoA + CoA  (cytoplasm)
   Genes: HMPREF9692_RS05325 or HMPREF9692_RS02380 or HMPREF9692_RS02140 or HMPREF9692_RS24055

4. acetyl-CoA C-acyltransferase (decanoyl-CoA) (r), EC 2.3.1.16
   Acetyl-CoA + Decanoyl-CoA (n-C10:0CoA) <-> 3-Oxododecanoyl-CoA + CoA  (cytoplasm)
   Genes: HMPREF9692_RS05325 or HMPREF9692_RS24055 or HMPREF9692_RS02140 or HMPREF9692_RS02380

5. acetyl-CoA C-acyltransferase (dodecanoyl-CoA) (r), EC 2.3.1.16
   Acetyl-CoA + Dodecanoyl-CoA (n-C12:0CoA) <-> 3-Oxotetradecanoyl-CoA + CoA  (cytoplasm)
   Genes: HMPREF9692_RS02380 or HMPREF9692_RS02140 or HMPREF9692_RS24055 or HMPREF9692_RS05325

6. acetyl-CoA C-acyltransferase (tetradecanoyl-CoA) (r), EC 2.3.1.16
   Acetyl-CoA + Tetradecanoyl-CoA (n-C14:0CoA) <-> 3-oxopalmitoyl-CoA(4-) + CoA  (cytoplasm)
   Genes: HMPREF9692_RS05325 or HMPREF9692_RS02380 or HMPREF9692_RS02140 or HMPREF9692_RS24055

7. Acetyl Coenzyme A Acp Transacylase, EC 2.3.1.38
   acyl carrier protein + Acetyl-CoA <-> Acetyl-ACP + CoA  (cytoplasm)
   Genes: HMPREF9692_RS13400 and (HMPREF9692_RS13380 or HMPREF9692_RS18065 or HMPREF9692_RS03340)

8. Malonyl Coenzyme A-Acp Transacylase, EC 2.3.1.85
   acyl carrier protein + Malonyl-CoA <-> CoA + Malonyl-[acyl-carrier protein]  (cytoplasm)
   Genes: HMPREF9692_RS18060 or HMPREF9692_RS09595 or HMPREF9692_RS13395 or HMPREF9692_RS18025

Genes: HMPREF9692_RS24055, HMPREF9692_RS02140, HMPREF9692_RS02380, HMPREF9692_RS05325, HMPREF9692_RS11795, HMPREF9692_RS09530, HMPREF9692_RS13400, HMPREF9692_RS13380, HMPREF9692_RS18065, HMPREF9692_RS03340, HMPREF9692_RS18060, HMPREF9692_RS09595, HMPREF9692_RS13395, HMPREF9692_RS18025

Subsystem: Fatty acid oxidation